# De Novo Triacylglycerol Biosynthesis TG(19:0/i-21:0/i-14:0) (SMP0105330, PW106371)

Organism: Rattus norvegicus
Category: Metabolic

## Summary
A triglyceride (TG, triacylglycerol, TAG, or triacylglyceride) is an ester derived from glycerol and three fatty acids. Triglycerides are the main constituents of body fat in humans and other animals, as well as vegetable fat. They are also present in the blood to enable the bidirectional transference of adipose fat and blood glucose from the liver, and are a major component of human skin oils (Wikipedia). De novo biosynthesis of triglycerides is also known as the phosphatidic acid pathway, and it is mainly associated with the liver and adipose tissue. All membrane-localized enzymes are coloured dark green in the image. First, dihydroxyacetone phosphate (or glycerone phosphate) from glycolysis is used by the cytosolic enzyme glycerol-3-phosphate dehydrogenase [NAD(+)] to synthesize sn-glycerol 3-phosphate. Second, the mitochondrial outer membrane enzyme glycerol-3-phosphate acyltransferase esterifies an acyl-group to the sn-1 position of sn-glycerol 3-phosphate to form 1-acyl-sn-glycerol 3-phosphate (lysophosphatidic acid or LPA). The next three steps are localized to the endoplasmic reticulum membrane. The enzyme 1-acyl-sn-glycerol-3-phosphate acyltransferase converts LPA into phosphatidic acid (1,2-diacyl-sn-glycerol 3-phosphate) by esterifying an acyl-group to the sn-2 position of the glycerol backbone. Next, magnesium-dependent phosphatidate phosphatase catalyzes the conversion of phosphatidic acid into diacylglycerol. Last, the enzyme diacylglycerol O-acyltransferase synthesizes triacylglycerol from diacylglycerol and a fatty acyl-CoA.

## Steps
1. NADH + Dihydroxyacetone phosphate + Hydrogen Ion => NAD + Glycerol 3-phosphate; enzyme: Glycerol-3-phosphate dehydrogenase [NAD(+)], cytoplasmic (Gpd1l)
2. Nonadecanoyl-CoA + Glycerol 3-phosphate => Coenzyme A + LPA(19:0/0:0); enzyme: Glycerol-3-phosphate acyltransferase 2, mitochondrial (Gpat2)
3. Transport: LPA(19:0/0:0) [Mitochondrial Outer Membrane] => LPA(19:0/0:0) [Endoplasmic Reticulum Membrane]
4. Isoheneicosanoyl-CoA + LPA(19:0/0:0) => Coenzyme A + PA(19:0/i-21:0); enzyme: 1-acylglycerol-3-phosphate O-acyltransferase 1
5. Water + PA(19:0/i-21:0) => DG(19:0/i-21:0/0:0) + Phosphate; enzyme: Lipin 2
6. DG(19:0/i-21:0/0:0) + Isotetradecanoyl-CoA => Coenzyme A + TG(19:0/i-21:0/i-14:0); enzyme: Diacylglycerol O-acyltransferase (Dgat1)

## Linked pathways
Glycolysis via Dihydroxyacetone phosphate

## Proteins
Glycerol-3-phosphate dehydrogenase [NAD(+)] (Gpd1l, D3ZAP9); Glycerol-3-phosphate acyltransferase 2, mitochondrial (Gpat2, D3ZI76); 1-acylglycerol-3-phosphate O-acyltransferase 1; Lipin 2; Diacylglycerol O-acyltransferase 1 (Dgat1, Q9ERM3)

## Metabolites
Coenzyme A; DG(19:0/i-21:0/0:0); Dihydroxyacetone phosphate; Glycerol 3-phosphate; Hydrogen Ion; Isoheneicosanoyl-CoA; Isotetradecanoyl-CoA; LPA(19:0/0:0); NAD; NADH; Nonadecanoyl-CoA; PA(19:0/i-21:0); Phosphate; TG(19:0/i-21:0/i-14:0); Water